Two-component system - Mycoplasmoides gallisepticum R(low)
KEGG pathway mga02020
Organism: Mycoplasmoides gallisepticum R(low) (Prokaryotes > Bacteria > Mycoplasmatota > Mycoplasmoides)
Genes are placed on KEGG's reference pathway by orthology. The organism may not use every step.
Class: Environmental Information Processing > Signal transduction

Two-component signal transduction systems enable bacteria to sense, respond, and adapt to changes in their environment or in their intracellular state. Each two-component system consists of a sensor protein-histidine kinase (HK) and a response regulator (RR). In the prototypical two-component pathway, the sensor HK phosphorylates its own conserved His residue in response to a signal(s) in the environment. Subsequently, the phosphoryl group of HK is transferred onto a specific Asp residue on the RR. The activated RR can then effect changes in cellular physiology, often by regulating gene expression. Two-component pathways thus often enable cells to sense and respond to stimuli by inducing changes in transcription.

## Genes
- pstS (MGA_0687): phosphate transport system substrate-binding protein [K02040]
- dnaA (MGA_0622): chromosomal replication initiator protein [K02313]
